A KEGG organism pathway
Organism: Streptococcus gallolyticus subsp. gallolyticus ATCC 43143 (Prokaryotes > Bacteria > Bacilli > Streptococcus)
Derived from the reference map by orthology, which does not show that the pathway is active here.

Reactions
Benzoyl phosphate => Benzoate. Benzoyl phosphate + H2O <=> Benzoate + Orthophosphate (R01421, EC 3.6.1.7). Catalysed by acylphosphatase: acyP (SGGB_1800).
Gallate => 1,2,3-Trihydroxybenzene. Gallate <=> 1,2,3-Trihydroxybenzene + CO2 (R03247, EC 4.1.1.59). Catalysed by gallate decarboxylase subunit C: ubiD (SGGB_1628).

The pathway described above: Aminobenzoate degradation - Streptococcus gallolyticus subsp. gallolyticus ATCC 43143
KEGG pathway sgt00627
Class: Metabolism > Xenobiotics biodegradation and metabolism
